# Thiamine metabolism - Roseateles sp. L2-2
KEGG pathway rog00730
Organism: Roseateles sp. L2-2 (Prokaryotes > Bacteria > Betaproteobacteria > Roseateles)
The steps and any description are KEGG's general ones. This genome's genes are matched to them by orthology.
Only part of this genome's gene assignments is listed here.
Class: Metabolism > Metabolism of cofactors and vitamins

Reactions
  Aminoimidazole ribotide => 4-Amino-2-methyl-5-(phosphooxymethyl)pyrimidine. Aminoimidazole ribotide + S-Adenosyl-L-methionine <=> 4-Amino-2-methyl-5-(phosphooxymethyl)pyrimidine + 5'-Deoxyadenosine + L-Methionine + Formate + CO (R03472, EC 4.1.99.17). Catalysed by phosphomethylpyrimidine synthase: thiC (ACQZ13_26400).
  Thiamin monophosphate => Thiamin diphosphate. ATP + Thiamin monophosphate <=> ADP + Thiamin diphosphate (R00617, EC 2.7.4.16). Catalysed by thiamine-monophosphate kinase: thiL (ACQZ13_27570).
